Pathway: Biotin metabolism - Yersinia pseudotuberculosis ATCC 6904
KEGG pathway ypq00780
Organism: Yersinia pseudotuberculosis ATCC 6904 (Prokaryotes > Bacteria > Enterobacteria > Yersinia)
The steps and any description are KEGG's general ones. This genome's genes are matched to them by orthology.
Class: Metabolism > Metabolism of cofactors and vitamins

## Biotin biosynthesis, pimeloyl-ACP/CoA => biotin (module M00123, complete in this genome)
1) Pimeloyl-[acyl-carrier protein] => 8-Amino-7-oxononanoate. Pimeloyl-[acyl-carrier protein] + L-Alanine <=> 8-Amino-7-oxononanoate + Acyl-carrier protein + CO2 (R10124, EC 2.3.1.47). Catalysed by 8-amino-7-oxononanoate synthase: bioF (DJ40_1059).
2) New starting compound: Pimeloyl-CoA => 8-Amino-7-oxononanoate. Pimeloyl-CoA + L-Alanine <=> 8-Amino-7-oxononanoate + CoA + CO2 (R03210, EC 2.3.1.47). Catalysed by 8-amino-7-oxononanoate synthase: bioF.
3) 8-Amino-7-oxononanoate => 7,8-Diaminononanoate. S-Adenosyl-L-methionine + 8-Amino-7-oxononanoate <=> S-Adenosyl-4-methylthio-2-oxobutanoate + 7,8-Diaminononanoate (R03231, EC 2.6.1.62). Catalysed by adenosylmethionine---8-amino-7-oxononanoate aminotransferase: bioA (DJ40_1061).
4) 7,8-Diaminononanoate => Dethiobiotin. ATP + 7,8-Diaminononanoate + CO2 <=> ADP + Orthophosphate + Dethiobiotin (R03182, EC 6.3.3.3). Catalysed by dethiobiotin synthetase: bioD (DJ40_1057), bioD (DJ40_116).
5) Dethiobiotin => Biotin. Dethiobiotin + Sulfur donor + 2 S-Adenosyl-L-methionine + 2 e- + 2 H+ <=> Biotin + 2 L-Methionine + 2 5'-Deoxyadenosine (R01078, EC 2.8.1.6). Catalysed by biotin synthase: bioB (DJ40_1060).

## Pimeloyl-ACP biosynthesis, BioC-BioH pathway, malonyl-ACP => pimeloyl-ACP (module M00572, partly present)
1) Malonyl-[acyl-carrier protein] => Malonyl-[acp] methyl ester. S-Adenosyl-L-methionine + Malonyl-[acyl-carrier protein] <=> S-Adenosyl-L-homocysteine + Malonyl-[acp] methyl ester (R09543, EC 2.1.1.197). Catalysed by malonyl-CoA O-methyltransferase: DJ40_1058.
2) Malonyl-[acp] methyl ester => 3-Ketoglutaryl-[acp] methyl ester. Malonyl-[acp] methyl ester + Malonyl-[acyl-carrier protein] <=> 3-Ketoglutaryl-[acp] methyl ester + CO2 + Acyl-carrier protein (R10115, EC 2.3.1.179, 2.3.1.41). Catalysed by 3-oxoacyl-[acyl-carrier-protein] synthase I: DJ40_748, fabB (DJ40_3918); 3-oxoacyl-[acyl-carrier-protein] synthase II: fabF (DJ40_4073), fabF (DJ40_776).
3) 3-Ketoglutaryl-[acp] methyl ester => 3-Hydroxyglutaryl-[acp] methyl ester. 3-Ketoglutaryl-[acp] methyl ester + NADPH + H+ <=> 3-Hydroxyglutaryl-[acp] methyl ester + NADP+ (R10116, EC 1.1.1.100). Catalysed by 3-oxoacyl-[acyl-carrier protein] reductase: fabG (DJ40_4071), DJ40_747.
4) 3-Hydroxyglutaryl-[acp] methyl ester => Enoylglutaryl-[acp] methyl ester. 3-Hydroxyglutaryl-[acp] methyl ester <=> Enoylglutaryl-[acp] methyl ester + H2O (R10117, EC 4.2.1.59). Catalysed by 3-hydroxyacyl-[acyl-carrier-protein] dehydratase: DJ40_749, fabZ (DJ40_3489).
5) Enoylglutaryl-[acp] methyl ester => Glutaryl-[acp] methyl ester. Reaction R10118. No gene is listed for this step.
6) Glutaryl-[acp] methyl ester => 3-Ketopimeloyl-[acp] methyl ester. Glutaryl-[acp] methyl ester + Malonyl-[acyl-carrier protein] <=> 3-Ketopimeloyl-[acp] methyl ester + CO2 + Acyl-carrier protein (R10119, EC 2.3.1.179, 2.3.1.41). Catalysed by 3-oxoacyl-[acyl-carrier-protein] synthase I: DJ40_748, fabB; 3-oxoacyl-[acyl-carrier-protein] synthase II: fabF.
7) 3-Ketopimeloyl-[acp] methyl ester => 3-Hydroxypimeloyl-[acp] methyl ester. 3-Ketopimeloyl-[acp] methyl ester + NADPH + H+ <=> 3-Hydroxypimeloyl-[acp] methyl ester + NADP+ (R10120, EC 1.1.1.100). Catalysed by 3-oxoacyl-[acyl-carrier protein] reductase: fabG, DJ40_747.
8) 3-Hydroxypimeloyl-[acp] methyl ester => Enoylpimeloyl-[acp] methyl ester. 3-Hydroxypimeloyl-[acp] methyl ester <=> Enoylpimeloyl-[acp] methyl ester + H2O (R10121, EC 4.2.1.59). Catalysed by 3-hydroxyacyl-[acyl-carrier-protein] dehydratase: DJ40_749, fabZ.
9) Enoylpimeloyl-[acp] methyl ester => Pimeloyl-[acyl-carrier protein] methyl ester. Reaction R10122. No gene is listed for this step.
10) Pimeloyl-[acyl-carrier protein] methyl ester => Pimeloyl-[acyl-carrier protein]. Pimeloyl-[acyl-carrier protein] methyl ester + H2O <=> Pimeloyl-[acyl-carrier protein] + Methanol (R09725, EC 3.1.1.85). Catalysed by pimeloyl-[acyl-carrier protein] methyl ester esterase: bioH (DJ40_2624).

## Further reactions
* 8-Amino-7-(carboxyamino)nonanoate => Dethiobiotin. 8-Amino-7-(carboxyamino)nonanoate + ATP <=> Dethiobiotin + ADP + Orthophosphate (R12934, EC 6.3.3.3). Catalysed by dethiobiotin synthetase: bioD.
* Biotin => Biotinyl-5'-AMP. ATP + Biotin <=> Diphosphate + Biotinyl-5'-AMP (R01074, EC 6.3.4.15). Catalysed by BirA family transcriptional regulator, biotin operon repressor / biotin---[acetyl-CoA-carboxylase] ligase: birA (DJ40_2143).
* Biotinyl-5'-AMP => Holo-[carboxylase]. Biotinyl-5'-AMP + Apo-[carboxylase] <=> AMP + Holo-[carboxylase] (R05145, EC 6.3.4.15). Catalysed by BirA family transcriptional regulator, biotin operon repressor / biotin---[acetyl-CoA-carboxylase] ligase: birA.
* Biotin sulfoxide => Biotin. Biotin sulfoxide + NADPH + H+ <=> Biotin + NADP+ + H2O (R10127, EC 1.-.-.-). Catalysed by biotin/methionine sulfoxide reductase: DJ40_3435.

## Modules complete in this genome
* Biotin biosynthesis, pimeloyl-ACP/CoA => biotin (M00123)
